Flavonoid biosynthesis in Populus trichocarpa
Subsystem of Populus_trichocarpa_SEED_model (dengxiao01/model_contorl), a genome-scale metabolic model of Populus trichocarpa. It holds 4 reactions and 9 genes.
The model file names no subsystems; reactions are grouped by the subsystem or pathway that their identifiers have in BiGG, VMH, KEGG or MetaCyc, so a group may be only a fragment of its pathway.

1. Malonyl-CoA:4-Coumaroyl-CoA malonyltransferase(cyclizing) (rxn01179_c0), EC 2.3.1.74
   3 H+ + 3 Malonyl-CoA + 4-Coumaroyl-CoA → 4 CoA + 3 CO2 + Isosalipurpol  (cytosol_0)
   Genes: Potri.012G138800.1 or Potri.001G051600.1 or Potri.001G028600.1 or Potri.003G176800.1 or Potri.003G176900.1 or Potri.003G176700.1 or Potri.014G145100.1 or Potri.001G051500.1

2. Malonyl-CoA:4-Coumaroyl-CoA malonyltransferase(cyclizing) (rxn01179_n0), EC 2.3.1.74
   3 H+ + 3 Malonyl-CoA + 4-Coumaroyl-CoA → 4 CoA + 3 CO2 + Isosalipurpol  (nucleus_0)
   Genes: Potri.012G138800.1 or Potri.001G051600.1 or Potri.001G028600.1 or Potri.003G176800.1 or Potri.003G176900.1 or Potri.003G176700.1 or Potri.014G145100.1 or Potri.001G051500.1

3. Malonyl-CoA:4-Coumaroyl-CoA malonyltransferase(cyclizing) (rxn01179_r0), EC 2.3.1.74
   3 H+ + 3 Malonyl-CoA + 4-Coumaroyl-CoA → 4 CoA + 3 CO2 + Isosalipurpol  (endoplasmic_Reticulum_0)
   Genes: Potri.012G138800.1 or Potri.001G051600.1 or Potri.001G028600.1 or Potri.003G176800.1 or Potri.003G176900.1 or Potri.003G176700.1 or Potri.014G145100.1 or Potri.001G051500.1

4. flavonoid,NADPH:oxygen oxidoreductase (3'-hydroxylating) (rxn01765_r0), EC 1.14.13.21, 1.14.13.88
   NADPH + O2 + H+ + Naringenin → H2O + NADP + Eriodictyol  (endoplasmic_Reticulum_0)
   Genes: Potri.013G073300.1

Genes: Potri.012G138800.1, Potri.001G051600.1, Potri.001G028600.1, Potri.003G176800.1, Potri.003G176900.1, Potri.003G176700.1, Potri.014G145100.1, Potri.001G051500.1, Potri.013G073300.1